90245.4 (emmamglass/PATHGENN): Vitamin B6 metabolism
Organism: Oligella urethralis
9 reactions and 8 genes.
The model file names no subsystems; reactions are grouped by the subsystem or pathway that their identifiers have in BiGG, VMH, KEGG or MetaCyc, so a group may be only a fragment of its pathway.
The model names genes by KEGG entries, such as rhj:HZY79_12550. These are probably homologs, not this organism's own genes.

1. NAD-dependent threonine 4-phosphate dehydrogenase, EC 1.1.1.262
   4-(Phosphonooxy)-threonine + NAD ⇌ 2-Amino-3-oxo-4-phosphonooxybutyrate + NADH + H+  (cytosol)
   Genes: rhj:HZY79_12550 or kus:B9G99_04820

2. rxn05116
   H+ + 2-Amino-3-oxo-4-phosphonooxybutyrate → 3-Amino-2-oxopropyl phosphate + CO2  (cytosol)
   Genes: rhj:HZY79_12550 or kus:B9G99_04820

3. pyridoxine 5'-phosphate synthase, EC 2.6.99.2
   3-Amino-2-oxopropyl phosphate + 1-deoxy-D-xylulose5-phosphate → 2 H2O + Phosphate + H+ + Pyridoxine phosphate  (cytosol)
   Genes: our:CEQ07_07540 or ctt:CtCNB1_0984

4. 1.4.3.5 (Plastidal)
   Pyridoxine phosphate + O2 → Pyridoxal phosphate + H2O2  (cytosol)
   Genes: our:CEQ07_02965

5. O-Phospho-4-hydroxy-L-threonine phospho-lyase (adding water), EC 4.2.3.1
   H2O + 4-(Phosphonooxy)-threonine → 4-Hydroxy-L-threonine + Phosphate  (cytosol)
   Genes: our:CEQ07_07435 or cft:CFF04554_1068

6. O-Phospho-4-hydroxy-L-threonine:2-oxoglutarate aminotransferase, EC 2.6.1.52
   4-(Phosphonooxy)-threonine + 2-Oxoglutarate ⇌ 2-Oxo-3-hydroxy-4-phosphobutanoate + L-Glutamate  (cytosol)
   Genes: our:CEQ07_07205

7. 1.4.3.5 (Plastidal)
   Pyridoxamine phosphate + H2O + O2 → NH3 + Pyridoxal phosphate + H2O2  (cytosol)
   Genes: our:CEQ07_02965

8. Pyridoxine:oxygen oxidoreductase (deaminating), EC 1.1.3.12, 1.4.3.5
   Pyridoxol + O2 → Pyridoxal + H2O2  (cytosol)
   Genes: our:CEQ07_02965

9. Pyridoxamine:oxygen oxidoreductase (deaminating), EC 1.4.3.5
   PM + H2O + O2 → NH3 + H2O2 + Pyridoxal  (cytosol)
   Genes: our:CEQ07_02965

Genes: rhj:HZY79_12550, kus:B9G99_04820, our:CEQ07_07435, cft:CFF04554_1068, our:CEQ07_07205, our:CEQ07_02965, our:CEQ07_07540, ctt:CtCNB1_0984